Cardiolipin Biosynthesis CL(i-13:0/15:0/i-15:0/i-16:0) (SMP0680489)

Organism: Rattus norvegicus
Category: Metabolite Pathway / Metabolic
Propagated by homology from SMP0232841

Description:
Cardiolipin (CL) is an important component of the inner mitochondrial membrane where it constitutes about 20% of the total lipid composition. It is essential for the optimal function of numerous enzymes that are involved in mitochondrial energy metabolism (Wikipedia). Cardiolipin biosynthesis occurs mainly in the mitochondria, but there also exists an alternative synthesis route for CDP-diacylglycerol that takes place in the endoplasmic reticulum. This second route may supplement this pathway. All membrane-localized enzymes are coloured dark green in the image. First, dihydroxyacetone phosphate (or glycerone phosphate) from glycolysis is used by the cytosolic enzyme glycerol-3-phosphate dehydrogenase [NAD(+)] to synthesize sn-glycerol 3-phosphate. Second, the mitochondrial outer membrane enzyme glycerol-3-phosphate acyltransferase esterifies an acyl-group to the sn-1 position of sn-glycerol 3-phosphate to form 1-acyl-sn-glycerol 3-phosphate (lysophosphatidic acid or LPA). Third, the enzyme 1-acyl-sn-glycerol-3-phosphate acyltransferase converts LPA into phosphatidic acid (PA or 1,2-diacyl-sn-glycerol 3-phosphate) by esterifying an acyl-group to the sn-2 position of the glycerol backbone. PA is then transferred to the inner mitochondrial membrane to continue cardiolipin synthesis. Fourth, magnesium-dependent phosphatidate cytidylyltransferase catalyzes the conversion of PA into CDP-diacylglycerol. Fifth, CDP-diacylglycerol--glycerol-3-phosphate 3-phosphatidyltransferase synthesizes phosphatidylglycerophosphate (PGP). Sixth, phosphatidylglycerophosphatase and protein-tyrosine phosphatase dephosphorylates PGP to form phosphatidylglycerol (PG). Last, cardiolipin synthase catalyzes the synthesis of cardiolipin by transferring a phosphatidyl group from a second CDP-diacylglycerol to PG. It requires a divalent metal cation cofactor.

References:
PMID 15057822, PMID 22673903, PMID 15489334, PMID 15632090